EMBL GEMs Pseudomonas monteilii USDA ARS USMARC 56711: Glycine, serine, alanine, and threonine metabolism
Organism: Pseudomonas monteilii USDA ARS USMARC 56711
3 reactions and 2 genes.
The model file names no subsystems; reactions are grouped by the subsystem or pathway that their identifiers have in BiGG, VMH, KEGG or MetaCyc, so a group may be only a fragment of its pathway.

- L-Homoserine + NAD+ ⇌ L-Aspartate 4-semialdehyde + H+ + NADH in the cytosol. HSDx (EC 1.1.1.3), encoded by WP_060392789.1.
- L-Allo-threonine → Acetaldehyde + Glycine in the cytosol. L-allo-Threonine Aldolase (EC 4.1.2.5), encoded by WP_060392192.1.
- L-Threonine → Acetaldehyde + Glycine in the cytosol. Threonine aldolase (EC 4.1.2.5), encoded by WP_060392192.1.